One subsystem of AGORA2 Escherichia coli DEC13E, a genome-scale metabolic model of Escherichia coli DEC13E, version 2.01: 1157 reactions (part 1 of 6).

- 1,5-Diaminopentane [extracellular space] <=> 1,5-Diaminopentane [periplasm]. 1,5-Diaminopentane diffusion extracellular to periplasm, no gene assigned.
- 1,5-Diaminopentane [cytosol] + H+ [periplasm] + L-lysine [periplasm] <=> 1,5-Diaminopentane [periplasm] + H+ [cytosol] + L-lysine [cytosol]. Lysine/Cadaverine antiporter, periplasmatic, no gene assigned.
- H+ [periplasm] + L-lysine [periplasm] <=> H+ [cytosol] + L-lysine [cytosol]. L-lysine reversible transport via proton symport, periplasmatic, no gene assigned.
- H+ [periplasm] + L-lysine [cytosol] => H+ [cytosol] + L-lysine [periplasm]. L-lysine transport out via proton antiport (cytoplasm to extracellular), periplasmatic, no gene assigned.
- L-lysine [extracellular space] <=> L-lysine [periplasm]. L-lysine diffusion extracellular to periplasm, no gene assigned.
- 1,5-Diaminopentane [cytosol] => 1,5-Diaminopentane [periplasm]. 1,5-Diaminopentane (cadaverine) export, periplasmatic, no gene assigned.
- 1-hydroxy S-ibuprofen-glucuronide [extracellular space] <=> 1-hydroxy S-ibuprofen-glucuronide [periplasm]. 1-hydroxy S-ibuprofen-glucuronide diffusion extracellular to periplasm, no gene assigned.
- 1-hydroxy S-ibuprofen-glucuronide [periplasm] + H+ [periplasm] => 1-hydroxy S-ibuprofen-glucuronide [cytosol] + H+ [cytosol]. Glucuronate transport in via proton symport (in),1-hydroxy S-ibuprofen-glucuronide, periplasmatic, no gene assigned.
- 1-hydroxy S-ibuprofen [cytosol] => 1-hydroxy S-ibuprofen [periplasm]. beta-glucuronidase reaction product export,1-hydroxy S-ibuprofen, periplasmatic, no gene assigned.
- 1-hydroxy S-ibuprofen [extracellular space] <=> 1-hydroxy S-ibuprofen [periplasm]. 1-hydroxy S-ibuprofen diffusion extracellular to periplasm, no gene assigned.
- 1-OH-midazolam-glucuronide [extracellular space] <=> 1-OH-midazolam-glucuronide [periplasm]. 1-OH-midazolam-glucuronide diffusion extracellular to periplasm, no gene assigned.
- 1-OH-midazolam-glucuronide [periplasm] + H+ [periplasm] => 1-OH-midazolam-glucuronide [cytosol] + H+ [cytosol]. Glucuronate transport in via proton symport 1-OH-midazolam-glucuronide, periplasmatic, no gene assigned.
- 1-OH-midazolam [cytosol] => 1-OH-midazolam [periplasm]. beta-glucuronidase reaction product export 1-OH-midazolam, periplasmatic, no gene assigned.
- 1-OH-midazolam [extracellular space] <=> 1-OH-midazolam [periplasm]. 1-OH-midazolam diffusion extracellular to periplasm, no gene assigned.
- 2-Dehydro-3-deoxy-D-gluconate [extracellular space] <=> 2-Dehydro-3-deoxy-D-gluconate [periplasm]. 2-Dehydro-3-deoxy-D-gluconate diffusion extracellular to periplasm, no gene assigned.
- 2-Dehydro-3-deoxy-D-gluconate [periplasm] + H+ [periplasm] <=> 2-Dehydro-3-deoxy-D-gluconate [cytosol] + H+ [cytosol]. 2-dehydro-3-deoxy-D-gluconate transport via proton symport, reversible, periplasmatic, no gene assigned.
- 2-Demethylmenaquinone 8 [extracellular space] <=> 2-Demethylmenaquinone 8 [periplasm]. 2-Demethylmenaquinone 8 diffusion extracellular to periplasm, no gene assigned.
- 2-Demethylmenaquinone 8 [periplasm] + ATP [cytosol] + H2O [cytosol] => 2-Demethylmenaquinone 8 [cytosol] + ADP [cytosol] + H+ [cytosol] + phosphate [cytosol]. 2-Demethylmenaquinone 8 uptake via ABC transporter, periplasmatic, no gene assigned.
- 2-hydroxy-atorvastatin-acyl-glucuronide [extracellular space] <=> 2-hydroxy-atorvastatin-acyl-glucuronide [periplasm]. 2-hydroxy-atorvastatin-acyl-glucuronide diffusion extracellular to periplasm, no gene assigned.
- 2-hydroxy-atorvastatin-acyl-glucuronide [periplasm] + H+ [periplasm] => 2-hydroxy-atorvastatin-acyl-glucuronide [cytosol] + H+ [cytosol]. Glucuronate transport in via proton symport 2-hydroxy-atorvastatin-acyl-glucuronide, periplasmatic, no gene assigned.
- 2-hydroxy-atorvastatin-acid / ortho-hydroxy-atorvastatin acid [cytosol] => 2-hydroxy-atorvastatin-acid / ortho-hydroxy-atorvastatin acid [periplasm]. beta-glucuronidase reaction product export 2-hydroxy-atorvastatin-acid / ortho-hydroxy-atorvastatin acid, periplasmatic, no gene assigned.
- 2-hydroxy-atorvastatin-acid / ortho-hydroxy-atorvastatin acid [extracellular space] <=> 2-hydroxy-atorvastatin-acid / ortho-hydroxy-atorvastatin acid [periplasm]. 2-hydroxy-atorvastatin-acid / ortho-hydroxy-atorvastatin acid diffusion extracellular to periplasm, no gene assigned.
- 2-hydroxy-atorvastatin-lactone-glucuronide [extracellular space] <=> 2-hydroxy-atorvastatin-lactone-glucuronide [periplasm]. 2-hydroxy-atorvastatin-lactone-glucuronide diffusion extracellular to periplasm, no gene assigned.
- 2-hydroxy-atorvastatin-lactone-glucuronide [periplasm] + H+ [periplasm] => 2-hydroxy-atorvastatin-lactone-glucuronide [cytosol] + H+ [cytosol]. Glucuronate transport in via proton symport 2-hydroxy-atorvastatin-lactone-glucuronide, periplasmatic, no gene assigned.
- 2-hydroxy-atorvastatin-lactone / ortho-hydroxy-atorvastatin lactone [cytosol] => 2-hydroxy-atorvastatin-lactone / ortho-hydroxy-atorvastatin lactone [periplasm]. beta-glucuronidase reaction product export 2-hydroxy-atorvastatin-lactone / ortho-hydroxy-atorvastatin lactone, periplasmatic, no gene assigned.
- 2-hydroxy-atorvastatin-lactone / ortho-hydroxy-atorvastatin lactone [extracellular space] <=> 2-hydroxy-atorvastatin-lactone / ortho-hydroxy-atorvastatin lactone [periplasm]. 2-hydroxy-atorvastatin-lactone / ortho-hydroxy-atorvastatin lactone diffusion extracellular to periplasm, no gene assigned.
- 2-hydroxy S-ibuprofen-glucuronide [extracellular space] <=> 2-hydroxy S-ibuprofen-glucuronide [periplasm]. 2-hydroxy S-ibuprofen-glucuronide diffusion extracellular to periplasm, no gene assigned.
- 2-hydroxy S-ibuprofen-glucuronide [periplasm] + H+ [periplasm] => 2-hydroxy S-ibuprofen-glucuronide [cytosol] + H+ [cytosol]. Glucuronate transport in via proton symport (in),2-hydroxy S-ibuprofen-glucuronide, periplasmatic, no gene assigned.
- 2-hydroxy-S-ibuprofen [cytosol] => 2-hydroxy-S-ibuprofen [periplasm]. beta-glucuronidase reaction product export,2-hydroxy-S-ibuprofen, periplasmatic, no gene assigned.
- 2-hydroxy-S-ibuprofen [extracellular space] <=> 2-hydroxy-S-ibuprofen [periplasm]. 2-hydroxy-S-ibuprofen diffusion extracellular to periplasm, no gene assigned.
- 2-Oxobutanoate [extracellular space] <=> 2-Oxobutanoate [periplasm]. 2-Oxobutanoate diffusion extracellular to periplasm, no gene assigned.
- 2-Oxobutanoate [periplasm] + H+ [periplasm] <=> 2-Oxobutanoate [cytosol] + H+ [cytosol]. 2-Oxobutanoate transport via proton symport, reversible, periplasmatic, no gene assigned.
- 2-Hydroxy Carbamazepine Glucuronide [extracellular space] <=> 2-Hydroxy Carbamazepine Glucuronide [periplasm]. 2-Hydroxy Carbamazepine Glucuronide diffusion extracellular to periplasm, no gene assigned.
- 2-Hydroxy Carbamazepine Glucuronide [periplasm] + H+ [periplasm] => 2-Hydroxy Carbamazepine Glucuronide [cytosol] + H+ [cytosol]. Glucuronate transport in via proton symport 2-Hydroxy Carbamazepine Glucuronide, periplasmatic, no gene assigned.
- 2-Hydroxycarbamazepine [cytosol] => 2-Hydroxycarbamazepine [periplasm]. beta-glucuronidase reaction product export 2-Hydroxycarbamazepine, periplasmatic, no gene assigned.
- 2-Hydroxycarbamazepine [extracellular space] <=> 2-Hydroxycarbamazepine [periplasm]. 2-Hydroxycarbamazepine diffusion extracellular to periplasm, no gene assigned.
- 2-Hydroxymetronidazole Glucuronide [extracellular space] <=> 2-Hydroxymetronidazole Glucuronide [periplasm]. 2-Hydroxymetronidazole Glucuronide diffusion extracellular to periplasm, no gene assigned.
- 2-Hydroxymetronidazole Glucuronide [periplasm] + H+ [periplasm] => 2-Hydroxymetronidazole Glucuronide [cytosol] + H+ [cytosol]. Glucuronate transport in via proton symport 2-Hydroxymetronidazole Glucuronide, periplasmatic, no gene assigned.
- 2-Hydroxymetronidazole [cytosol] => 2-Hydroxymetronidazole [periplasm]. beta-glucuronidase reaction product export 2-Hydroxymetronidazole, periplasmatic, no gene assigned.
- 2-Hydroxymetronidazole [extracellular space] <=> 2-Hydroxymetronidazole [periplasm]. 2-Hydroxymetronidazole diffusion extracellular to periplasm, no gene assigned.
- (3,4-dihydroxyphenyl)acetate [extracellular space] <=> (3,4-dihydroxyphenyl)acetate [periplasm]. (3,4-dihydroxyphenyl)acetate diffusion extracellular to periplasm, no gene assigned.
- (3,4-dihydroxyphenyl)acetate [periplasm] + H+ [periplasm] <=> (3,4-dihydroxyphenyl)acetate [cytosol] + H+ [cytosol]. (3,4-dihydroxyphenyl)acetate transport in via proton symport reversible, periplasmatic, no gene assigned.
- L-dopa [extracellular space] <=> L-dopa [periplasm]. L-dopa diffusion extracellular to periplasm, no gene assigned.
- L-dopa [periplasm] + Dopamine [cytosol] <=> L-dopa [cytosol] + Dopamine [periplasm]. L-Dopa/Dopamine antiport, periplasmatic, no gene assigned.
- Dopamine [extracellular space] <=> Dopamine [periplasm]. Dopamine diffusion extracellular to periplasm, no gene assigned.
- 3-hydroxy S-ibuprofen-glucuronide [extracellular space] <=> 3-hydroxy S-ibuprofen-glucuronide [periplasm]. 3-hydroxy S-ibuprofen-glucuronide diffusion extracellular to periplasm, no gene assigned.
- 3-hydroxy S-ibuprofen-glucuronide [periplasm] + H+ [periplasm] => 3-hydroxy S-ibuprofen-glucuronide [cytosol] + H+ [cytosol]. Glucuronate transport in via proton symport (in),3-hydroxy S-ibuprofen-glucuronide, periplasmatic, no gene assigned.
- 3-hydroxy S-ibuprofen [cytosol] => 3-hydroxy S-ibuprofen [periplasm]. beta-glucuronidase reaction product export,3-hydroxy S-ibuprofen, periplasmatic, no gene assigned.
- 3-hydroxy S-ibuprofen [extracellular space] <=> 3-hydroxy S-ibuprofen [periplasm]. 3-hydroxy S-ibuprofen diffusion extracellular to periplasm, no gene assigned.
- 3-Hydroxyphenylacetate [extracellular space] <=> 3-Hydroxyphenylacetate [periplasm]. 3-Hydroxyphenylacetate diffusion extracellular to periplasm, no gene assigned.
- 3-Hydroxyphenylacetate [periplasm] + H+ [periplasm] <=> 3-Hydroxyphenylacetate [cytosol] + H+ [cytosol]. 3-Hydroxyphenylacetate transport in via proton symport reversible, periplasmatic, no gene assigned.
- 3-methoxy-acetaminophen [cytosol] => 3-methoxy-acetaminophen [periplasm]. beta-glucuronidase reaction product export 3-methoxy-acetaminophen, periplasmatic, no gene assigned.
- 3-methoxy-acetaminophen [extracellular space] <=> 3-methoxy-acetaminophen [periplasm]. 3-methoxy-acetaminophen diffusion extracellular to periplasm, no gene assigned.
- 3-Hydroxy Carbamazepine Glucuronide [extracellular space] <=> 3-Hydroxy Carbamazepine Glucuronide [periplasm]. 3-Hydroxy Carbamazepine Glucuronide diffusion extracellular to periplasm, no gene assigned.
- 3-Hydroxy Carbamazepine Glucuronide [periplasm] + H+ [periplasm] => 3-Hydroxy Carbamazepine Glucuronide [cytosol] + H+ [cytosol]. Glucuronate transport in via proton symport 3-Hydroxy Carbamazepine Glucuronide, periplasmatic, no gene assigned.
- 3-Hydroxycarbamazepine [cytosol] => 3-Hydroxycarbamazepine [periplasm]. beta-glucuronidase reaction product export 3-Hydroxycarbamazepine, periplasmatic, no gene assigned.
- 3-Hydroxycarbamazepine [extracellular space] <=> 3-Hydroxycarbamazepine [periplasm]. 3-Hydroxycarbamazepine diffusion extracellular to periplasm, no gene assigned.
- 3-Hydroxydesloratadine Glucuronide [extracellular space] <=> 3-Hydroxydesloratadine Glucuronide [periplasm]. 3-Hydroxydesloratadine Glucuronide diffusion extracellular to periplasm, no gene assigned.
- 3-Hydroxydesloratadine Glucuronide [periplasm] + H+ [periplasm] => 3-Hydroxydesloratadine Glucuronide [cytosol] + H+ [cytosol]. Glucuronate transport in via proton symport 3-Hydroxydesloratadine Glucuronide, periplasmatic, no gene assigned.
- 3-Hydroxydesloratadine [cytosol] => 3-Hydroxydesloratadine [periplasm]. beta-glucuronidase reaction product export 3-Hydroxydesloratadine, periplasmatic, no gene assigned.
- 3-Hydroxydesloratadine [extracellular space] <=> 3-Hydroxydesloratadine [periplasm]. 3-Hydroxydesloratadine diffusion extracellular to periplasm, no gene assigned.
- 3-Hydroxy N-Desethylamiodarone Glucuronide (3-Hydroxy_MDEA_Glc) (M15) [extracellular space] <=> 3-Hydroxy N-Desethylamiodarone Glucuronide (3-Hydroxy_MDEA_Glc) (M15) [periplasm]. 3-Hydroxy N-Desethylamiodarone Glucuronide (3-Hydroxy_MDEA_Glc) (M15) diffusion extracellular to periplasm, no gene assigned.
- 3-Hydroxy N-Desethylamiodarone Glucuronide (3-Hydroxy_MDEA_Glc) (M15) [periplasm] + H+ [periplasm] => 3-Hydroxy N-Desethylamiodarone Glucuronide (3-Hydroxy_MDEA_Glc) (M15) [cytosol] + H+ [cytosol]. Glucuronate transport in via proton symport 3-Hydroxy N-Desethylamiodarone Glucuronide (3-Hydroxy_MDEA_Glc) (M15), periplasmatic, no gene assigned.
- 3-Hydroxy N-Desethylamiodarone (3-Hydroxy_MDEA) (M8) [cytosol] => 3-Hydroxy N-Desethylamiodarone (3-Hydroxy_MDEA) (M8) [periplasm]. beta-glucuronidase reaction product export 3-Hydroxy N-Desethylamiodarone (3-Hydroxy_MDEA) (M8), periplasmatic, no gene assigned.
- 3-Hydroxy N-Desethylamiodarone (3-Hydroxy_MDEA) (M8) [extracellular space] <=> 3-Hydroxy N-Desethylamiodarone (3-Hydroxy_MDEA) (M8) [periplasm]. 3-Hydroxy N-Desethylamiodarone (3-Hydroxy_MDEA) (M8) diffusion extracellular to periplasm, no gene assigned.
- 3-Hydroxymorphinan O-Glucuronide [extracellular space] <=> 3-Hydroxymorphinan O-Glucuronide [periplasm]. 3-Hydroxymorphinan O-Glucuronide diffusion extracellular to periplasm, no gene assigned.
- 3-Hydroxymorphinan O-Glucuronide [periplasm] + H+ [periplasm] => 3-Hydroxymorphinan O-Glucuronide [cytosol] + H+ [cytosol]. Glucuronate transport in via proton symport 3-Hydroxymorphinan O-Glucuronide, periplasmatic, no gene assigned.
- 3-Hydroxymorphinan [cytosol] => 3-Hydroxymorphinan [periplasm]. beta-glucuronidase reaction product export 3-Hydroxymorphinan, periplasmatic, no gene assigned.
- 3-Hydroxymorphinan [extracellular space] <=> 3-Hydroxymorphinan [periplasm]. 3-Hydroxymorphinan diffusion extracellular to periplasm, no gene assigned.
- 4-Aminobutanoate [extracellular space] <=> 4-Aminobutanoate [periplasm]. 4-Aminobutanoate diffusion extracellular to periplasm, no gene assigned.
- 4-Aminobutanoate [periplasm] + H+ [periplasm] => 4-Aminobutanoate [cytosol] + H+ [cytosol]. 4-aminobutyrate reversible transport in via proton symport, irreversible, periplasmatic, no gene assigned.
- 4-Aminobutanoate [cytosol] + L-glutamate [periplasm] <=> 4-Aminobutanoate [periplasm] + L-glutamate [cytosol]. 4-aminobutyrate/glutamate antiport, periplasmatic, no gene assigned.
- 4-Aminobenzoate [extracellular space] <=> 4-Aminobenzoate [periplasm]. 4-Aminobenzoate diffusion extracellular to periplasm, no gene assigned.
- 4-Aminobenzoate [periplasm] + H+ [periplasm] => 4-Aminobenzoate [cytosol] + H+ [cytosol]. 4-aminobenzoic acid transport via proton symport, periplasmatic, no gene assigned.
- 4-Dehydroxytempol 1-O-Glucuronide [extracellular space] <=> 4-Dehydroxytempol 1-O-Glucuronide [periplasm]. 4-Dehydroxytempol 1-O-Glucuronide diffusion extracellular to periplasm, no gene assigned.
- 4-Dehydroxytempol 1-O-Glucuronide [periplasm] + H+ [periplasm] => 4-Dehydroxytempol 1-O-Glucuronide [cytosol] + H+ [cytosol]. Glucuronate transport in via proton symport 4-Dehydroxytempol 1-O-Glucuronide, periplasmatic, no gene assigned.
- 4-Dehydroxytempol [cytosol] => 4-Dehydroxytempol [periplasm]. beta-glucuronidase reaction product export 4-Dehydroxytempol, periplasmatic, no gene assigned.
- 4-Dehydroxytempol [extracellular space] <=> 4-Dehydroxytempol [periplasm]. 4-Dehydroxytempol diffusion extracellular to periplasm, no gene assigned.
- 4-OH-midazolam-glucuronide [extracellular space] <=> 4-OH-midazolam-glucuronide [periplasm]. 4-OH-midazolam-glucuronide diffusion extracellular to periplasm, no gene assigned.
- 4-OH-midazolam-glucuronide [periplasm] + H+ [periplasm] => 4-OH-midazolam-glucuronide [cytosol] + H+ [cytosol]. Glucuronate transport in via proton symport 4-OH-midazolam-glucuronide, periplasmatic, no gene assigned.
- (4-hydroxyphenyl)acetaldehyde [extracellular space] <=> (4-hydroxyphenyl)acetaldehyde [periplasm]. (4-hydroxyphenyl)acetaldehyde diffusion extracellular to periplasm, no gene assigned.
- (4-hydroxyphenyl)acetaldehyde [periplasm] + H+ [periplasm] <=> (4-hydroxyphenyl)acetaldehyde [cytosol] + H+ [cytosol]. (4-hydroxyphenyl)acetaldehyde transport in via proton symport reversible, periplasmatic, no gene assigned.
- 4-OH-midazolam [cytosol] => 4-OH-midazolam [periplasm]. beta-glucuronidase reaction product export 4-OH-midazolam, periplasmatic, no gene assigned.
- 4-OH-midazolam [extracellular space] <=> 4-OH-midazolam [periplasm]. 4-OH-midazolam diffusion extracellular to periplasm, no gene assigned.
- 4-Hydroxydiclofenac Glucuronide [extracellular space] <=> 4-Hydroxydiclofenac Glucuronide [periplasm]. 4-Hydroxydiclofenac Glucuronide diffusion extracellular to periplasm, no gene assigned.
- 4-Hydroxydiclofenac Glucuronide [periplasm] + H+ [periplasm] => 4-Hydroxydiclofenac Glucuronide [cytosol] + H+ [cytosol]. Glucuronate transport in via proton symport 4-Hydroxydiclofenac Glucuronide, periplasmatic, no gene assigned.
- 4-Hydroxydiclofenac [cytosol] => 4-Hydroxydiclofenac [periplasm]. beta-glucuronidase reaction product export 4-Hydroxydiclofenac, periplasmatic, no gene assigned.
- 4-Hydroxydiclofenac [extracellular space] <=> 4-Hydroxydiclofenac [periplasm]. 4-Hydroxydiclofenac diffusion extracellular to periplasm, no gene assigned.
- 4-Hydroxybenzyl Ketoprofen Glucuronide [extracellular space] <=> 4-Hydroxybenzyl Ketoprofen Glucuronide [periplasm]. 4-Hydroxybenzyl Ketoprofen Glucuronide diffusion extracellular to periplasm, no gene assigned.
- 4-Hydroxybenzyl Ketoprofen Glucuronide [periplasm] + H+ [periplasm] => 4-Hydroxybenzyl Ketoprofen Glucuronide [cytosol] + H+ [cytosol]. Glucuronate transport in via proton symport 4-Hydroxybenzyl Ketoprofen Glucuronide, periplasmatic, no gene assigned.
- 4-Hydroxybenzyl Ketoprofen [cytosol] => 4-Hydroxybenzyl Ketoprofen [periplasm]. beta-glucuronidase reaction product export 4-Hydroxybenzyl Ketoprofen, periplasmatic, no gene assigned.
- 4-Hydroxybenzyl Ketoprofen [extracellular space] <=> 4-Hydroxybenzyl Ketoprofen [periplasm]. 4-Hydroxybenzyl Ketoprofen diffusion extracellular to periplasm, no gene assigned.
- 4-Hydroxy Levamisole Glucuronide [extracellular space] <=> 4-Hydroxy Levamisole Glucuronide [periplasm]. 4-Hydroxy Levamisole Glucuronide diffusion extracellular to periplasm, no gene assigned.
- 4-Hydroxy Levamisole Glucuronide [periplasm] + H+ [periplasm] => 4-Hydroxy Levamisole Glucuronide [cytosol] + H+ [cytosol]. Glucuronate transport in via proton symport 4-Hydroxy Levamisole Glucuronide, periplasmatic, no gene assigned.
- 4-Hydroxy Levamisole (M1) [cytosol] => 4-Hydroxy Levamisole (M1) [periplasm]. beta-glucuronidase reaction product export 4-Hydroxy Levamisole (M1), periplasmatic, no gene assigned.
- 4-Hydroxy Levamisole (M1) [extracellular space] <=> 4-Hydroxy Levamisole (M1) [periplasm]. 4-Hydroxy Levamisole (M1) diffusion extracellular to periplasm, no gene assigned.
- 4-Hydroxymethamphetamine Glucuronide [extracellular space] <=> 4-Hydroxymethamphetamine Glucuronide [periplasm]. 4-Hydroxymethamphetamine Glucuronide diffusion extracellular to periplasm, no gene assigned.
- 4-Hydroxymethamphetamine Glucuronide [periplasm] + H+ [periplasm] => 4-Hydroxymethamphetamine Glucuronide [cytosol] + H+ [cytosol]. Glucuronate transport in via proton symport 4-Hydroxymethamphetamine Glucuronide, periplasmatic, no gene assigned.
- 4-Hydroxymethamphetamine [cytosol] => 4-Hydroxymethamphetamine [periplasm]. beta-glucuronidase reaction product export 4-Hydroxymethamphetamine, periplasmatic, no gene assigned.
- 4-Hydroxymethamphetamine [extracellular space] <=> 4-Hydroxymethamphetamine [periplasm]. 4-Hydroxymethamphetamine diffusion extracellular to periplasm, no gene assigned.
- 4-Hydroxypropranolol Glucuronide [extracellular space] <=> 4-Hydroxypropranolol Glucuronide [periplasm]. 4-Hydroxypropranolol Glucuronide diffusion extracellular to periplasm, no gene assigned.
- 4-Hydroxypropranolol Glucuronide [periplasm] + H+ [periplasm] => 4-Hydroxypropranolol Glucuronide [cytosol] + H+ [cytosol]. Glucuronate transport in via proton symport 4-Hydroxypropranolol Glucuronide, periplasmatic, no gene assigned.
- 4-Hydroxypropanolol [cytosol] => 4-Hydroxypropanolol [periplasm]. beta-glucuronidase reaction product export 4-Hydroxypropanolol, periplasmatic, no gene assigned.
- 4-Hydroxypropanolol [extracellular space] <=> 4-Hydroxypropanolol [periplasm]. 4-Hydroxypropanolol diffusion extracellular to periplasm, no gene assigned.
- 4-Hydroxy Triazolam Glucuronide [extracellular space] <=> 4-Hydroxy Triazolam Glucuronide [periplasm]. 4-Hydroxy Triazolam Glucuronide diffusion extracellular to periplasm, no gene assigned.
- 4-Hydroxy Triazolam Glucuronide [periplasm] + H+ [periplasm] => 4-Hydroxy Triazolam Glucuronide [cytosol] + H+ [cytosol]. Glucuronate transport in via proton symport 4-Hydroxy Triazolam Glucuronide, periplasmatic, no gene assigned.
- 4-Hydroxytriazolam [cytosol] => 4-Hydroxytriazolam [periplasm]. beta-glucuronidase reaction product export 4-Hydroxytriazolam, periplasmatic, no gene assigned.
- 4-Hydroxytriazolam [extracellular space] <=> 4-Hydroxytriazolam [periplasm]. 4-Hydroxytriazolam diffusion extracellular to periplasm, no gene assigned.
- 4-Hydroxyvoriconazole Glucuronide [extracellular space] <=> 4-Hydroxyvoriconazole Glucuronide [periplasm]. 4-Hydroxyvoriconazole Glucuronide diffusion extracellular to periplasm, no gene assigned.
- 4-Hydroxyvoriconazole Glucuronide [periplasm] + H+ [periplasm] => 4-Hydroxyvoriconazole Glucuronide [cytosol] + H+ [cytosol]. Glucuronate transport in via proton symport 4-Hydroxyvoriconazole Glucuronide, periplasmatic, no gene assigned.
- 4-Hydroxyvoriconazole [cytosol] => 4-Hydroxyvoriconazole [periplasm]. beta-glucuronidase reaction product export 4-Hydroxyvoriconazole, periplasmatic, no gene assigned.
- 4-Hydroxyvoriconazole [extracellular space] <=> 4-Hydroxyvoriconazole [periplasm]. 4-Hydroxyvoriconazole diffusion extracellular to periplasm, no gene assigned.
- 5-Aminosalicylic Acid (Mesalamine) [extracellular space] <=> 5-Aminosalicylic Acid (Mesalamine) [periplasm]. 5-aminosalicylic acid (Mesalamine) diffusion extracellular to periplasm, no gene assigned.
- 5-Aminosalicylic Acid (Mesalamine) [periplasm] <=> 5-Aminosalicylic Acid (Mesalamine) [cytosol]. 5-aminosalicylic acid permease, periplasmatic, no gene assigned.
- 5-Fluorouracil [extracellular space] <=> 5-Fluorouracil [periplasm]. 5-Fluorouracil diffusion extracellular to periplasm, no gene assigned.
- 5-Fluorouracil [periplasm] <=> 5-Fluorouracil [cytosol]. 5-Fluorouracil transport via Faciliated Diffusion, periplasmatic, no gene assigned.
- 5-Methyltetrahydrofolate [extracellular space] <=> 5-Methyltetrahydrofolate [periplasm]. 5-Methyltetrahydrofolate diffusion extracellular to periplasm, no gene assigned.
- 5-hydroxy-fluvastatin-glucuronide [extracellular space] <=> 5-hydroxy-fluvastatin-glucuronide [periplasm]. 5-hydroxy-fluvastatin-glucuronide diffusion extracellular to periplasm, no gene assigned.
- 5-hydroxy-fluvastatin-glucuronide [periplasm] + H+ [periplasm] => 5-hydroxy-fluvastatin-glucuronide [cytosol] + H+ [cytosol]. Glucuronate transport in via proton symport 5-hydroxy-fluvastatin-glucuronide, periplasmatic, no gene assigned.
- 5-hydroxy-fluvastatin [cytosol] => 5-hydroxy-fluvastatin [periplasm]. beta-glucuronidase reaction product export 5-hydroxy-fluvastatin, periplasmatic, no gene assigned.
- 5-hydroxy-fluvastatin [extracellular space] <=> 5-hydroxy-fluvastatin [periplasm]. 5-hydroxy-fluvastatin diffusion extracellular to periplasm, no gene assigned.
- 5-Hydroxy-Sulfapyridine-O-Glucuronide [extracellular space] <=> 5-Hydroxy-Sulfapyridine-O-Glucuronide [periplasm]. 5-Hydroxy-Sulfapyridine-O-Glucuronide diffusion extracellular to periplasm, no gene assigned.
- 5-Hydroxy-Sulfapyridine-O-Glucuronide [periplasm] + H+ [periplasm] => 5-Hydroxy-Sulfapyridine-O-Glucuronide [cytosol] + H+ [cytosol]. Glucuronate transport in via proton symport 5-Hydroxy-Sulfapyridine-O-Glucuronide, periplasmatic, no gene assigned.
- 5-Hydroxy-Sulfapyridine [cytosol] => 5-Hydroxy-Sulfapyridine [periplasm]. beta-glucuronidase reaction product export 5-Hydroxy-Sulfapyridine, periplasmatic, no gene assigned.
- 5-Hydroxy-Sulfapyridine [extracellular space] <=> 5-Hydroxy-Sulfapyridine [periplasm]. 5-Hydroxy-Sulfapyridine diffusion extracellular to periplasm, no gene assigned.
- 6-beta-OH-gliclazide-glucuronide [extracellular space] <=> 6-beta-OH-gliclazide-glucuronide [periplasm]. 6-beta-OH-gliclazide-glucuronide diffusion extracellular to periplasm, no gene assigned.
- 6-beta-OH-gliclazide-glucuronide [periplasm] + H+ [periplasm] => 6-beta-OH-gliclazide-glucuronide [cytosol] + H+ [cytosol]. Glucuronate transport in via proton symport 6-beta-OH-gliclazide-glucuronide, periplasmatic, no gene assigned.
- 6-beta-OH-gliclazide [cytosol] => 6-beta-OH-gliclazide [periplasm]. beta-glucuronidase reaction product export 6-beta-OH-gliclazide, periplasmatic, no gene assigned.
- 6-beta-OH-gliclazide [extracellular space] <=> 6-beta-OH-gliclazide [periplasm]. 6-beta-OH-gliclazide diffusion extracellular to periplasm, no gene assigned.
- 6-hydroxy-fluvastatin-glucuronide [extracellular space] <=> 6-hydroxy-fluvastatin-glucuronide [periplasm]. 6-hydroxy-fluvastatin-glucuronide diffusion extracellular to periplasm, no gene assigned.
- 6-hydroxy-fluvastatin-glucuronide [periplasm] + H+ [periplasm] => 6-hydroxy-fluvastatin-glucuronide [cytosol] + H+ [cytosol]. Glucuronate transport in via proton symport 6-hydroxy-fluvastatin-glucuronide, periplasmatic, no gene assigned.
- 6-hydroxy-fluvastatin [cytosol] => 6-hydroxy-fluvastatin [periplasm]. beta-glucuronidase reaction product export 6-hydroxy-fluvastatin, periplasmatic, no gene assigned.
- 6-hydroxy-fluvastatin [extracellular space] <=> 6-hydroxy-fluvastatin [periplasm]. 6-hydroxy-fluvastatin diffusion extracellular to periplasm, no gene assigned.
- 7-Aminoclonazepam [extracellular space] <=> 7-Aminoclonazepam [periplasm]. 7-Aminoclonazepam diffusion extracellular to periplasm, no gene assigned.
- 7-beta-OH-gliclazide-glucuronide [extracellular space] <=> 7-beta-OH-gliclazide-glucuronide [periplasm]. 7-beta-OH-gliclazide-glucuronide diffusion extracellular to periplasm, no gene assigned.
- 7-beta-OH-gliclazide-glucuronide [periplasm] + H+ [periplasm] => 7-beta-OH-gliclazide-glucuronide [cytosol] + H+ [cytosol]. Glucuronate transport in via proton symport (in),7-beta-OH-gliclazide-glucuronide, periplasmatic, no gene assigned.
- 7-beta-OH-gliclazide [cytosol] => 7-beta-OH-gliclazide [periplasm]. beta-glucuronidase reaction product export,7-beta-OH-gliclazide, periplasmatic, no gene assigned.
- 7-beta-OH-gliclazide [extracellular space] <=> 7-beta-OH-gliclazide [periplasm]. 7-beta-OH-gliclazide diffusion extracellular to periplasm, no gene assigned.
- 7-Dehydrochenodeoxycholate [extracellular space] <=> 7-Dehydrochenodeoxycholate [periplasm]. 7-Dehydrochenodeoxycholate diffusion extracellular to periplasm, no gene assigned.
- 3alpha,12alpha-Dihydroxy-7-oxo-5beta-cholanate [extracellular space] <=> 3alpha,12alpha-Dihydroxy-7-oxo-5beta-cholanate [periplasm]. 3alpha,12alpha-Dihydroxy-7-oxo-5beta-cholanate diffusion extracellular to periplasm, no gene assigned.
- 3alpha,12alpha-Dihydroxy-7-oxo-5beta-cholanate [periplasm] + H+ [periplasm] <=> 3alpha,12alpha-Dihydroxy-7-oxo-5beta-cholanate [cytosol] + H+ [cytosol]. Bile acid transport, 7-Dehydrocholate, periplasmatic, no gene assigned.
- 7-hydroxy-Efavirenz Glucuronide [extracellular space] <=> 7-hydroxy-Efavirenz Glucuronide [periplasm]. 7-hydroxy-Efavirenz Glucuronide diffusion extracellular to periplasm, no gene assigned.
- 7-hydroxy-Efavirenz Glucuronide [periplasm] + H+ [periplasm] => 7-hydroxy-Efavirenz Glucuronide [cytosol] + H+ [cytosol]. Glucuronate transport in via proton symport 7-hydroxy-Efavirenz Glucuronide, periplasmatic, no gene assigned.
- 7-hydroxy-Efavirenz [cytosol] => 7-hydroxy-Efavirenz [periplasm]. beta-glucuronidase reaction product export 7-hydroxy-Efavirenz, periplasmatic, no gene assigned.
- 7-hydroxy-Efavirenz [extracellular space] <=> 7-hydroxy-Efavirenz [periplasm]. 7-hydroxy-Efavirenz diffusion extracellular to periplasm, no gene assigned.
- 8,14-Dihydroxyefavirenz Glucuronide [extracellular space] <=> 8,14-Dihydroxyefavirenz Glucuronide [periplasm]. 8,14-Dihydroxyefavirenz Glucuronide diffusion extracellular to periplasm, no gene assigned.
- 8,14-Dihydroxyefavirenz Glucuronide [periplasm] + H+ [periplasm] => 8,14-Dihydroxyefavirenz Glucuronide [cytosol] + H+ [cytosol]. Glucuronate transport in via proton symport 8 14-Dihydroxyefavirenz Glucuronide, periplasmatic, no gene assigned.
- 8,14-Dihydroxyefavirenz [cytosol] => 8,14-Dihydroxyefavirenz [periplasm]. beta-glucuronidase reaction product export 8 14-Dihydroxyefavirenz, periplasmatic, no gene assigned.
- 8,14-Dihydroxyefavirenz [extracellular space] <=> 8,14-Dihydroxyefavirenz [periplasm]. 8,14-Dihydroxyefavirenz diffusion extracellular to periplasm, no gene assigned.
- 8-hydroxy-Efavirenz Glucuronide [extracellular space] <=> 8-hydroxy-Efavirenz Glucuronide [periplasm]. 8-hydroxy-Efavirenz Glucuronide diffusion extracellular to periplasm, no gene assigned.
- 8-hydroxy-Efavirenz Glucuronide [periplasm] + H+ [periplasm] => 8-hydroxy-Efavirenz Glucuronide [cytosol] + H+ [cytosol]. Glucuronate transport in via proton symport 8-hydroxy-Efavirenz Glucuronide, periplasmatic, no gene assigned.
- 8-hydroxy-Efavirenz [cytosol] => 8-hydroxy-Efavirenz [periplasm]. beta-glucuronidase reaction product export 8-hydroxy-Efavirenz, periplasmatic, no gene assigned.
- 8-hydroxy-Efavirenz [extracellular space] <=> 8-hydroxy-Efavirenz [periplasm]. 8-hydroxy-Efavirenz diffusion extracellular to periplasm, no gene assigned.
- N-Acetyl-5-Aminosalicylic Acid [cytosol] <=> N-Acetyl-5-Aminosalicylic Acid [periplasm]. N-Acetyl-5-Aminosalicylic Acid permease, periplasmatic, no gene assigned.
- N-Acetyl-5-Aminosalicylic Acid [extracellular space] <=> N-Acetyl-5-Aminosalicylic Acid [periplasm]. N-Acetyl-5-Aminosalicylic Acid diffusion extracellular to periplasm, no gene assigned.
- Acetoacetate [extracellular space] <=> Acetoacetate [periplasm]. acetoacetate diffusion extracellular to periplasm, no gene assigned.
- Acetoacetate [periplasm] + H+ [periplasm] <=> Acetoacetate [cytosol] + H+ [cytosol]. Acetoacetate Transport via Proton Symport, periplasmatic, no gene assigned.
- Acetaldehyde [extracellular space] <=> Acetaldehyde [periplasm]. acetaldehyde diffusion extracellular to periplasm, no gene assigned.
- Acetaldehyde [periplasm] <=> Acetaldehyde [cytosol]. Acetaldehyde Reversible Transport, periplasmatic, no gene assigned.
- N-acetyl-D-glucosamine [extracellular space] <=> N-acetyl-D-glucosamine [periplasm]. N-acetyl-D-glucosamine diffusion extracellular to periplasm, no gene assigned.
- N-acetyl-D-glucosamine [periplasm] + Phosphoenolpyruvate [cytosol] => N-acetyl-D-glucosamine 6-phosphate(2-) [cytosol] + Pyruvate [cytosol]. N-Acetyl-D-glucosamine transport via PEP:Pyr PTS, periplasmatic, no gene assigned.
- N-Acetylisoniazid [cytosol] <=> N-Acetylisoniazid [periplasm]. N-Acetylisoniazid permease, periplasmatic, no gene assigned.
- N-Acetylisoniazid [extracellular space] <=> N-Acetylisoniazid [periplasm]. N-Acetylisoniazid diffusion extracellular to periplasm, no gene assigned.
- Acetaminophen glucuronide [extracellular space] <=> Acetaminophen glucuronide [periplasm]. Acetaminophen glucuronide diffusion extracellular to periplasm, no gene assigned.
- Acetaminophen glucuronide [periplasm] + H+ [periplasm] => Acetaminophen glucuronide [cytosol] + H+ [cytosol]. Glucuronate transport in via proton symport Acetaminophen glucuronide, periplasmatic, no gene assigned.
- Acetaminophen Glucuronide [extracellular space] <=> Acetaminophen Glucuronide [periplasm]. Acetaminophen Glucuronide diffusion extracellular to periplasm, no gene assigned.
- Acetaminophen Glucuronide [periplasm] + H+ [periplasm] => Acetaminophen Glucuronide [cytosol] + H+ [cytosol]. Glucuronate transport in via proton symport Acetaminophen Glucuronide, periplasmatic, no gene assigned.
- acetaminophen/ paracetamol [cytosol] => acetaminophen/ paracetamol [periplasm]. beta-glucuronidase reaction product export Acetaminophen, periplasmatic, no gene assigned.
- acetaminophen/ paracetamol [extracellular space] <=> acetaminophen/ paracetamol [periplasm]. acetaminophen/ paracetamol diffusion extracellular to periplasm, no gene assigned.
- Acetyl 4-Aminobenzoylglycine Glucuronide [extracellular space] <=> Acetyl 4-Aminobenzoylglycine Glucuronide [periplasm]. Acetyl 4-Aminobenzoylglycine Glucuronide diffusion extracellular to periplasm, no gene assigned.
- Acetyl 4-Aminobenzoylglycine Glucuronide [periplasm] + H+ [periplasm] => Acetyl 4-Aminobenzoylglycine Glucuronide [cytosol] + H+ [cytosol]. Glucuronate transport in via proton symport Acetyl 4-Aminobenzoylglycine Glucuronide, periplasmatic, no gene assigned.
- Acetyl 4-Aminobenzoylglycine [cytosol] => Acetyl 4-Aminobenzoylglycine [periplasm]. beta-glucuronidase reaction product export Acetyl 4-Aminobenzoylglycine, periplasmatic, no gene assigned.
- Acetyl 4-Aminobenzoylglycine [extracellular space] <=> Acetyl 4-Aminobenzoylglycine [periplasm]. Acetyl 4-Aminobenzoylglycine diffusion extracellular to periplasm, no gene assigned.
- Acetate [extracellular space] <=> Acetate [periplasm]. acetate diffusion extracellular to periplasm, no gene assigned.
- Acetate [periplasm] <=> Acetate [cytosol]. acetate transporter, periplasmatic, no gene assigned.
- Adenosine [extracellular space] <=> Adenosine [periplasm]. Adenosine diffusion extracellular to periplasm, no gene assigned.
- Adenosine [periplasm] + H+ [periplasm] <=> Adenosine [cytosol] + H+ [cytosol]. Adenosine Transport Cnt3, periplasmatic, no gene assigned.
- Adenosylcobalamin [extracellular space] <=> Adenosylcobalamin [periplasm]. Adenosylcobalamin diffusion extracellular to periplasm, no gene assigned.
- Adenosylcobalamin [periplasm] + ATP [cytosol] + H2O [cytosol] => Adenosylcobalamin [cytosol] + ADP [cytosol] + H+ [cytosol] + phosphate [cytosol]. Adenosylcobalamin transport via ABC system, periplasmatic, no gene assigned.

Subsystem: Transport, periplasmatic